Metabolic pathways - Odobenus rosmarus divergens (Pacific walrus) (part 6 of 15)
KEGG pathway oro01100
Organism: Odobenus rosmarus divergens (Pacific walrus) (Eukaryotes > Animals > Mammals > Carnivora)
Projected from a reference pathway through KEGG orthologs, so not all of it need apply to this organism.

Acylglycerol degradation (module M00098, complete in this genome)
(1) Triacylglycerol <=> 1,2-Diacyl-sn-glycerol. Triacylglycerol + H2O <=> 1,2-Diacyl-sn-glycerol + Fatty acid (R02250, EC 3.1.1.3). Catalysed by bile salt-stimulated lipase: CEL (101362375); patatin-like phospholipase domain-containing protein 3: PNPLA3 (101370781); pancreatic triacylglycerol lipase: PNLIP (101374942); pancreatic lipase-related protein 1: PNLIPRP1 (101375236); pancreatic lipase-related protein 2: PNLIPRP2 (101375525); pancreatic lipase-related protein 3: PNLIPRP3 (101377742); gastric triacylglycerol lipase: LIPF (101366128); patatin-like phospholipase domain-containing protein 2: PNPLA2 (101376822); hepatic triacylglycerol lipase: LIPC (101380024); endothelial lipase: LIPG (101378672).
(2) 1,2-Diacyl-sn-glycerol <=> 1-Acylglycerol. 1,2-Diacyl-sn-glycerol + H2O <=> 1-Acylglycerol + Fatty acid (R02687, EC 3.1.1.3). Catalysed by bile salt-stimulated lipase: CEL; patatin-like phospholipase domain-containing protein 3: PNPLA3; pancreatic triacylglycerol lipase: PNLIP; pancreatic lipase-related protein 1: PNLIPRP1; pancreatic lipase-related protein 2: PNLIPRP2; pancreatic lipase-related protein 3: PNLIPRP3; gastric triacylglycerol lipase: LIPF; patatin-like phospholipase domain-containing protein 2: PNPLA2; hepatic triacylglycerol lipase: LIPC; endothelial lipase: LIPG.
(3) 1-Acylglycerol <=> Glycerol. 1-Acylglycerol + H2O <=> Glycerol + Fatty acid (R01351, EC 3.1.1.23). Catalysed by acylglycerol lipase: MGLL (101365680); abhydrolase domain-containing protein 16A: ABHD16A (101372941).

Propanoyl-CoA metabolism, propanoyl-CoA => succinyl-CoA (module M00741, complete in this genome)
(1) Propanoyl-CoA <=> (S)-Methylmalonyl-CoA. ATP + Propanoyl-CoA + HCO3- <=> ADP + Orthophosphate + (S)-Methylmalonyl-CoA (R01859, EC 6.4.1.3). Catalysed by propionyl-CoA carboxylase alpha subunit: PCCA (101374318); propionyl-CoA carboxylase beta subunit: 101363296.
(2) (S)-Methylmalonyl-CoA <=> (R)-Methylmalonyl-CoA. (R)-Methylmalonyl-CoA <=> (S)-Methylmalonyl-CoA (R02765, EC 5.1.99.1). Catalysed by methylmalonyl-CoA/ethylmalonyl-CoA epimerase: MCEE (101362863).
(3) (R)-Methylmalonyl-CoA <=> Succinyl-CoA (R00833, EC 5.4.99.2). Catalysed by methylmalonyl-CoA mutase: MMUT (101373976).

Betaine biosynthesis, choline => betaine (module M00555, complete in this genome)
(1) Choline <=> Betaine aldehyde. Choline + Acceptor <=> Betaine aldehyde + Reduced acceptor (R01025, EC 1.1.99.1). Catalysed by choline dehydrogenase: CHDH (101383233).
(2) Betaine aldehyde <=> Betaine. Betaine aldehyde + NAD+ + H2O <=> Betaine + NADH + 2 H+ (R02565, EC 1.2.1.8). Catalysed by aldehyde dehydrogenase family 7 member A1: ALDH7A1. Alternatively: Betaine aldehyde + NADP+ + H2O <=> Betaine + NADPH + 2 H+ (R02566, EC 1.2.1.8). Catalysed by aldehyde dehydrogenase family 7 member A1: ALDH7A1.

Glycosphingolipid biosynthesis, ganglio series, LacCer => GT3 (module M00069, complete in this genome)
(1) Lactosylceramide <=> GM3. CMP-N-acetylneuraminate + Lactosylceramide <=> CMP + GM3 (R05937, EC 2.4.3.9). Catalysed by lactosylceramide alpha-2,3-sialyltransferase (sialyltransferase 9): ST3GAL5 (101377844).
(2) GM3 <=> GD3. CMP-N-acetylneuraminate + GM3 <=> CMP + GD3 (R05940, EC 2.4.3.8). Catalysed by alpha-N-acetylneuraminate alpha-2,8-sialyltransferase (sialyltransferase 8A): ST8SIA1 (101366887).
(3) GD3 <=> GT3. CMP-N-acetylneuraminate + GD3 <=> CMP + GT3 (R05947, EC 2.4.3.8). Catalysed by alpha-N-acetyl-neuraminate alpha-2,8-sialyltransferase (sialyltransferase 8E): ST8SIA5 (101382933); alpha-N-acetylneuraminate alpha-2,8-sialyltransferase (sialyltransferase 8A): ST8SIA1.

Phosphatidylcholine (PC) biosynthesis, choline => PC (module M00090, complete in this genome)
(1) Choline <=> Choline phosphate. ATP + Choline <=> ADP + Choline phosphate (R01021, EC 2.7.1.32). Catalysed by choline/ethanolamine kinase: CHKB (101378296), CHKA (101386835).
(2) Choline phosphate <=> CDP-choline. CTP + Choline phosphate <=> Diphosphate + CDP-choline (R01890, EC 2.7.7.15). Catalysed by choline-phosphate cytidylyltransferase: PCYT1B (101363318), PCYT1A (101370157).
(3) CDP-choline <=> Phosphatidylcholine. CDP-choline + 1,2-Diacyl-sn-glycerol <=> CMP + Phosphatidylcholine (R01321, EC 2.7.8.2). Catalysed by diacylglycerol cholinephosphotransferase: CHPT1 (101377488); choline/ethanolamine phosphotransferase: CEPT1 (101385081).

Phosphatidylcholine (PC) biosynthesis, PE => PC (module M00091, complete in this genome)
(1) Phosphatidylethanolamine <=> Phosphatidyl-N-methylethanolamine. S-Adenosyl-L-methionine + Phosphatidylethanolamine <=> S-Adenosyl-L-homocysteine + Phosphatidyl-N-methylethanolamine (R02056, EC 2.1.1.17). Catalysed by phosphatidylethanolamine/phosphatidyl-N-methylethanolamine N-methyltransferase: PEMT (101374319).
(2) Phosphatidyl-N-methylethanolamine <=> Phosphatidyl-N-dimethylethanolamine. S-Adenosyl-L-methionine + Phosphatidyl-N-methylethanolamine <=> S-Adenosyl-L-homocysteine + Phosphatidyl-N-dimethylethanolamine (R03424, EC 2.1.1.71). Catalysed by phosphatidylethanolamine/phosphatidyl-N-methylethanolamine N-methyltransferase: PEMT.
(3) Phosphatidyl-N-dimethylethanolamine <=> Phosphatidylcholine. S-Adenosyl-L-methionine + Phosphatidyl-N-dimethylethanolamine <=> S-Adenosyl-L-homocysteine + Phosphatidylcholine (R01320, EC 2.1.1.71). Catalysed by phosphatidylethanolamine/phosphatidyl-N-methylethanolamine N-methyltransferase: PEMT.

Phosphatidylethanolamine (PE) biosynthesis, ethanolamine => PE (module M00092, complete in this genome)
(1) Ethanolamine <=> Ethanolamine phosphate. ATP + Ethanolamine <=> ADP + Ethanolamine phosphate (R01468, EC 2.7.1.82). Catalysed by ethanolamine kinase: ETNK1 (101364907), ETNK2 (101380545); choline/ethanolamine kinase: CHKB, CHKA.
(2) Ethanolamine phosphate <=> CDP-ethanolamine. CTP + Ethanolamine phosphate <=> Diphosphate + CDP-ethanolamine (R02038, EC 2.7.7.14). Catalysed by ethanolamine-phosphate cytidylyltransferase: PCYT2 (101376923).
(3) CDP-ethanolamine <=> Phosphatidylethanolamine. CDP-ethanolamine + 1,2-Diacyl-sn-glycerol <=> CMP + Phosphatidylethanolamine (R02057, EC 2.7.8.1). Catalysed by ethanolaminephosphotransferase: SELENOI (101364259); choline/ethanolamine phosphotransferase: CEPT1.

Glycogen biosynthesis, glucose-1P => glycogen/starch (module M00854, complete in this genome)
(1) D-Glucose 1-phosphate <=> UDP-glucose. Reaction R00289 (UGP2), as in step 1 of module M00129.
(2) UDP-glucose <=> Amylose. UDP-glucose + Amylose <=> UDP + Amylose (R00292, EC 2.4.1.11). Catalysed by glycogen synthase: GYS2 (101368722), GYS1 (101370584); glycogenin: GYG1 (101375485), GYG2 (101384616).
(3) From the substrate of step 1: D-Glucose 1-phosphate <=> ADP-glucose. Reaction R00948. No gene is listed for this step.
(4) ADP-glucose <=> Amylose. Reaction R02421. No gene is listed for this step.
(5) Amylose <=> Starch (R02110, EC 2.4.1.18). Catalysed by 1,4-alpha-glucan branching enzyme: GBE1 (101376702).

Lipoic acid biosynthesis, animals and bacteria, octanoyl-ACP => dihydrolipoyl-H => dihydrolipoyl-E2 (module M00883, complete in this genome)
(1) Octanoyl-[acp] <=> [Glycine cleavage system H]-N6-octanoyl-L-lysine. Octanoyl-[acp] + Glycine cleavage system H <=> [Glycine cleavage system H]-N6-octanoyl-L-lysine + Acyl-carrier protein (R12428, EC 2.3.1.181). Catalysed by lipoyl(octanoyl) transferase 2: LIPT2 (101379459).
(2) [Glycine cleavage system H]-N6-octanoyl-L-lysine <=> Dihydrolipoylprotein. [Glycine cleavage system H]-N6-octanoyl-L-lysine + [Fe-S] cluster scaffold protein carrying a [4Fe-4S]2+ cluster + 2 S-Adenosyl-L-methionine + 2 Reduced [2Fe-2S] ferredoxin + 8 H+ <=> Dihydrolipoylprotein + [Fe-S] cluster scaffold protein + 2 Hydrogen sulfide + 4 Fe2+ + 2 L-Methionine + 2 5'-Deoxyadenosine + 2 Oxidized [2Fe-2S] ferredoxin (R12424, EC 2.8.1.8). Catalysed by lipoyl synthase: LIAS (101384589).
(3) Dihydrolipoylprotein <=> Enzyme N6-(dihydrolipoyl)lysine. Dihydrolipoylprotein + Lipoyl-carrier protein E2 <=> Glycine cleavage system H + Enzyme N6-(dihydrolipoyl)lysine (R12432, EC 2.3.1.204). Catalysed by lipoyltransferase 1: LIPT1 (101372380).

Betaine metabolism, animals, betaine => glycine (module M00974, complete in this genome)
(1) Betaine <=> N,N-Dimethylglycine. Betaine + L-Homocysteine <=> N,N-Dimethylglycine + L-Methionine (R02821, EC 2.1.1.5). Catalysed by betaine-homocysteine S-methyltransferase: BHMT (101373012).
(2) N,N-Dimethylglycine <=> Sarcosine. N,N-Dimethylglycine + Tetrahydrofolate + Electron-transferring flavoprotein <=> Sarcosine + 5,10-Methylenetetrahydrofolate + Reduced electron-transferring flavoprotein (R01565, EC 1.5.8.4). Catalysed by dimethylglycine dehydrogenase: DMGDH (101373953).
(3) Sarcosine <=> Glycine. Sarcosine + Tetrahydrofolate + Electron-transferring flavoprotein <=> Glycine + 5,10-Methylenetetrahydrofolate + Reduced electron-transferring flavoprotein (R00611, EC 1.5.8.3). Catalysed by sarcosine dehydrogenase: SARDH (101363163).

GDP-Man biosynthesis, Man => GDP-Man (module M01015, complete in this genome)
(1) D-Mannose <=> D-Mannose 6-phosphate. ATP + D-Mannose <=> ADP + D-Mannose 6-phosphate (R01326, EC 2.7.1.1). Catalysed by hexokinase: HK1, HKDC1, HK3, HK2.
(2) D-Mannose 6-phosphate <=> D-Mannose 1-phosphate (R01818, EC 5.4.2.8). Catalysed by phosphomannomutase: PMM2 (101381176), PMM1 (101384135).
(3) D-Mannose 1-phosphate <=> GDP-mannose. GTP + D-Mannose 1-phosphate <=> Diphosphate + GDP-mannose (R00885, EC 2.7.7.13). Catalysed by mannose-1-phosphate guanylyltransferase: GMPPA (101382628), GMPPB (101386868).

GABA biosynthesis, eukaryotes, putrescine => GABA (module M00135, complete in this genome)
(1) Putrescine <=> N-Acetylputrescine. Reaction R01156. No gene is listed for this step.
(2) N-Acetylputrescine <=> N4-Acetylaminobutanal. N-Acetylputrescine + H2O + Oxygen <=> N4-Acetylaminobutanal + Ammonia + Hydrogen peroxide (R04025, EC 1.4.3.4). Catalysed by monoamine oxidase: MAOB (101371621), MAOA (101371926).
(3) N4-Acetylaminobutanal <=> 4-Acetamidobutanoate. N4-Acetylaminobutanal + NAD+ + H2O <=> 4-Acetamidobutanoate + NADH + H+ (R05050, EC 1.2.1.3). Catalysed by aldehyde dehydrogenase (NAD+): ALDH3A2 (101365009), ALDH1B1 (101373758), 101377009, ALDH16A1 (101383414), ALDH2 (101383919); aldehyde dehydrogenase family 9 member A1: ALDH9A1 (101369155); aldehyde dehydrogenase family 7 member A1: ALDH7A1.
(4) 4-Acetamidobutanoate <=> 4-Aminobutanoate. Reaction R01987. No gene is listed for this step.

Lactosylceramide biosynthesis (module M00066, complete in this genome)
(1) N-Acylsphingosine <=> Glucosylceramide. UDP-glucose + N-Acylsphingosine <=> UDP + Glucosylceramide (R01497, EC 2.4.1.80). Catalysed by ceramide glucosyltransferase: UGCG (101368798).
(2) Glucosylceramide <=> Lactosylceramide. Glucosylceramide + UDP-alpha-D-galactose <=> Lactosylceramide + UDP (R03354, EC 2.4.1.274). Catalysed by beta-1,4-galactosyltransferase 6: B4GALT6 (101384375); beta-1,4-galactosyltransferase 5: B4GALT5 (101382280).

Glutathione biosynthesis, glutamate => glutathione (module M00118, complete in this genome)
(1) L-Glutamate <=> gamma-L-Glutamyl-L-cysteine. ATP + L-Glutamate + L-Cysteine <=> ADP + Orthophosphate + gamma-L-Glutamyl-L-cysteine (R00894, EC 6.3.2.2). Catalysed by glutamate---cysteine ligase catalytic subunit: GCLC (101372808); glutamate---cysteine ligase regulatory subunit: GCLM (101370619).
(2) gamma-L-Glutamyl-L-cysteine <=> Glutathione. ATP + gamma-L-Glutamyl-L-cysteine + Glycine <=> ADP + Orthophosphate + Glutathione (R00497, EC 6.3.2.3). Catalysed by glutathione synthase: GSS (101374260).

Cholecalciferol biosynthesis (module M00103, complete in this genome)
(1) 7-Dehydrocholesterol <=> Vitamin D3. 7-Dehydrocholesterol + hn <=> Vitamin D3 (R03311). Non-enzymatic.
(2) Vitamin D3 <=> Calcidiol. Calcidiol + [Oxidized NADPH---hemoprotein reductase] + H2O <=> Vitamin D3 + [Reduced NADPH---hemoprotein reductase] + Oxygen (R03611, EC 1.14.14.24). Catalysed by vitamin D 25-hydroxylase: 101369394.
(3) Calcidiol <=> Calcitriol. Calcidiol + 2 Reduced adrenal ferredoxin + 2 H+ + Oxygen <=> Calcitriol + Oxidized adrenal ferredoxin + H2O (R03610, EC 1.14.15.18). Catalysed by calcidiol 1-monooxygenase (25-hydroxyvitamin D3 1alpha-hydroxylase): 101363421.

Glycosphingolipid biosynthesis, globo-series, LacCer => Gb4Cer (module M00068, complete in this genome)
(1) Lactosylceramide <=> Globotriaosylceramide. UDP-D-galactose + Lactosylceramide <=> UDP + Globotriaosylceramide (R05960, EC 2.4.1.228). Catalysed by lactosylceramide 4-alpha-galactosyltransferase: A4GALT (101378243).
(2) Globotriaosylceramide <=> Globoside. UDP-N-acetyl-D-galactosamine + Globotriaosylceramide <=> UDP + Globoside (R05962, EC 2.4.1.79). Catalysed by galactosylgalactosylglucosylceramide beta-D-acetylgalactosaminyltransferase: B3GALNT1 (101362550).

Glycosphingolipid biosynthesis, lacto-series, LacCer => Lc4Cer (module M00070, complete in this genome)
(1) Lactosylceramide <=> Lc3Cer. UDP-N-acetyl-D-glucosamine + Lactosylceramide <=> UDP + Lc3Cer (R05971, EC 2.4.1.206). Catalysed by beta-1,3-N-acetylglucosaminyltransferase 5: B3GNT5 (101385310).
(2) Lc3Cer <=> Lc4Cer. UDP-D-galactose + Lc3Cer <=> UDP + Lc4Cer (R06006, EC 2.4.1.86). Catalysed by beta-1,3-galactosyltransferase 5: B3GALT5 (101380252); beta-1,3-galactosyltransferase 1: B3GALT1 (101374284); beta-1,3-galactosyltransferase 2: B3GALT2 (101375886).

Glycogen degradation, glycogen => glucose-6P (module M00855, complete in this genome)
(1) Starch <=> D-Glucose 1-phosphate. Starch + Orthophosphate <=> Amylose + D-Glucose 1-phosphate (R02111, EC 2.4.1.1). Catalysed by glycogen phosphorylase: PYGB (101363109), PYGL (101363930), PYGM (101368978); glycogen debranching enzyme: AGL (101374591).
(2) D-Glucose 1-phosphate <=> D-Glucose 6-phosphate (R08639, EC 5.4.2.2). Catalysed by phosphoglucomutase: PGM1 (101379971).

GDP-L-Fuc biosynthesis, GDP-Man => GDP-L-Fuc (module M01016, complete in this genome)
(1) GDP-mannose <=> GDP-4-dehydro-6-deoxy-D-mannose. GDP-mannose <=> GDP-4-dehydro-6-deoxy-D-mannose + H2O (R00888, EC 4.2.1.47). Catalysed by GDPmannose 4,6-dehydratase: GMDS (101365431).
(2) GDP-4-dehydro-6-deoxy-D-mannose <=> GDP-L-fucose. GDP-L-fucose + NADP+ <=> GDP-4-dehydro-6-deoxy-D-mannose + NADPH + H+ (R05692, EC 1.1.1.271). Catalysed by GDP-L-fucose synthase: GFUS (101383576).

GDP-L-Fuc biosynthesis, L-Fuc => GDP-L-Fuc (module M01001, complete in this genome)
(1) L-Fucose <=> L-Fucose 1-phosphate. ATP + L-Fucose <=> ADP + L-Fucose 1-phosphate (R03161, EC 2.7.1.52). Catalysed by fucokinase: FCSK (101383814).
(2) L-Fucose 1-phosphate <=> GDP-L-fucose. GTP + L-Fucose 1-phosphate <=> Diphosphate + GDP-L-fucose (R01951, EC 2.7.7.30). Catalysed by fucose-1-phosphate guanylyltransferase: FPGT (101369461).

Bile acid biosynthesis, cholesterol => cholate/chenodeoxycholate (module M00104, partly present)
(1) Cholesterol <=> 7alpha-Hydroxycholesterol. Cholesterol + Oxygen + [Reduced NADPH---hemoprotein reductase] <=> 7alpha-Hydroxycholesterol + [Oxidized NADPH---hemoprotein reductase] + H2O (R01463, EC 1.14.14.23). Catalysed by cholesterol 7alpha-monooxygenase: 101367833.
(2) 7alpha-Hydroxycholesterol <=> 7alpha-Hydroxycholest-4-en-3-one. 7alpha-Hydroxycholesterol + NAD+ <=> 7alpha-Hydroxycholest-4-en-3-one + NADH + H+ (R04263, EC 1.1.1.181). Catalysed by cholest-5-ene-3beta,7alpha-diol 3beta-dehydrogenase: HSD3B7 (101377282).
(3) 7alpha-Hydroxycholest-4-en-3-one <=> 4-Cholesten-7alpha,12alpha-diol-3-one. 7alpha-Hydroxycholest-4-en-3-one + [Reduced NADPH---hemoprotein reductase] + Oxygen <=> 4-Cholesten-7alpha,12alpha-diol-3-one + [Oxidized NADPH---hemoprotein reductase] + H2O (R04826, EC 1.14.14.139). Catalysed by sterol 12-alpha-hydroxylase: 101374077.
(4) 4-Cholesten-7alpha,12alpha-diol-3-one <=> 7alpha,12alpha-Dihydroxy-5beta-cholestan-3-one. 7alpha,12alpha-Dihydroxy-5beta-cholestan-3-one + NADP+ <=> 4-Cholesten-7alpha,12alpha-diol-3-one + NADPH + H+ (R04823, EC 1.3.1.3). Catalysed by 3-oxo-5-beta-steroid 4-dehydrogenase: AKR1D1 (101385978).
(5) 7alpha,12alpha-Dihydroxy-5beta-cholestan-3-one <=> 3alpha,7alpha,12alpha-Trihydroxy-5beta-cholestane. Reaction R04824 or R04825. No gene is listed for this step.
(6) 3alpha,7alpha,12alpha-Trihydroxy-5beta-cholestane <=> 3alpha,7alpha,12alpha,26-Tetrahydroxy-5beta-cholestane. 3alpha,7alpha,12alpha-Trihydroxy-5beta-cholestane + Oxygen + 2 H+ + 2 Reduced adrenal ferredoxin <=> 3alpha,7alpha,12alpha,26-Tetrahydroxy-5beta-cholestane + H2O + 2 Oxidized adrenal ferredoxin (R04807, EC 1.14.15.15). Catalysed by cholestanetriol 26-monooxygenase: 101374314.
(7) 3alpha,7alpha,12alpha,26-Tetrahydroxy-5beta-cholestane <=> 3alpha,7alpha,12alpha-Trihydroxy-5beta-cholestan-26-al (R08759, EC 1.14.15.15). Catalysed by cholestanetriol 26-monooxygenase: 101374314.
(8) 3alpha,7alpha,12alpha-Trihydroxy-5beta-cholestan-26-al <=> 3alpha,7alpha,12alpha-Trihydroxy-5beta-cholestanoate. 3alpha,7alpha,12alpha-Trihydroxy-5beta-cholestan-26-al + Oxygen + 2 H+ + 2 Reduced adrenal ferredoxin <=> 3alpha,7alpha,12alpha-Trihydroxy-5beta-cholestanoate + H2O + 2 Oxidized adrenal ferredoxin (R08761, EC 1.14.15.15). Catalysed by cholestanetriol 26-monooxygenase: 101374314.
(9) 3alpha,7alpha,12alpha-Trihydroxy-5beta-cholestanoate <=> (25R)-3alpha,7alpha,12alpha-Trihydroxy-5beta-cholestan-26-oyl-CoA. 3alpha,7alpha,12alpha-Trihydroxy-5beta-cholestanoate + ATP + CoA <=> (25R)-3alpha,7alpha,12alpha-Trihydroxy-5beta-cholestan-26-oyl-CoA + AMP + Diphosphate (R08733, EC 6.2.1.7). Catalysed by solute carrier family 27 (fatty acid transporter), member 5: SLC27A5.
(10) (25R)-3alpha,7alpha,12alpha-Trihydroxy-5beta-cholestan-26-oyl-CoA <=> (25S)-3alpha,7alpha,12alpha-Trihydroxy-5beta-cholestan-26-oyl-CoA (R08734, EC 5.1.99.4). Catalysed by alpha-methylacyl-CoA racemase: AMACR (101372734).
(11) (25S)-3alpha,7alpha,12alpha-Trihydroxy-5beta-cholestan-26-oyl-CoA <=> (24E)-3alpha,7alpha,12alpha-Trihydroxy-5beta-cholest-24-enoyl-CoA. Reaction R08735 (ACOX2), as in step 1 of module M00862.
(12) (24E)-3alpha,7alpha,12alpha-Trihydroxy-5beta-cholest-24-enoyl-CoA <=> (24R,25R)-3alpha,7alpha,12alpha,24-Tetrahydroxy-5beta-cholestanoyl-CoA. Reaction R04813 (HSD17B4), as in step 2 of module M00862.
(13) (24R,25R)-3alpha,7alpha,12alpha,24-Tetrahydroxy-5beta-cholestanoyl-CoA <=> 3alpha,7alpha,12alpha-Trihydroxy-5beta-24-oxocholestanoyl-CoA. Reaction R04812 (HSD17B4), as in step 3 of module M00862.
(14) 3alpha,7alpha,12alpha-Trihydroxy-5beta-24-oxocholestanoyl-CoA <=> Choloyl-CoA. Reaction R03719 (SCP2), as in step 4 of module M00862.
(15) Choloyl-CoA <=> Cholic acid. Choloyl-CoA + H2O <=> Cholic acid + CoA (R07296, EC 3.1.2.27). Catalysed by bile acid-CoA:amino acid N-acyltransferase: 101365672, 101365978; acyl-CoA thioesterase 8: ACOT8 (101377976).
(16) From the product of step 2: 7alpha-Hydroxycholest-4-en-3-one <=> 7alpha-Hydroxy-5beta-cholestan-3-one. 7alpha-Hydroxy-5beta-cholestan-3-one + NADP+ <=> 7alpha-Hydroxycholest-4-en-3-one + NADPH + H+ (R04817, EC 1.3.1.3). Catalysed by 3-oxo-5-beta-steroid 4-dehydrogenase: AKR1D1.
(17) 7alpha-Hydroxy-5beta-cholestan-3-one <=> 3alpha,7alpha-Dihydroxy-5beta-cholestane. Reaction R04818 or R04819. No gene is listed for this step.
(18) 3alpha,7alpha-Dihydroxy-5beta-cholestane <=> 3alpha,7alpha,26-Trihydroxy-5beta-cholestane. 3alpha,7alpha-Dihydroxy-5beta-cholestane + Oxygen + 2 H+ + 2 Reduced adrenal ferredoxin <=> 3alpha,7alpha,26-Trihydroxy-5beta-cholestane + H2O + 2 Oxidized adrenal ferredoxin (R04806, EC 1.14.15.15). Catalysed by cholestanetriol 26-monooxygenase: 101374314.
(19) 3alpha,7alpha,26-Trihydroxy-5beta-cholestane <=> 3alpha,7alpha-Dihydroxy-5beta-cholestan-26-al (R08758, EC 1.14.15.15). Catalysed by cholestanetriol 26-monooxygenase: 101374314.
(20) 3alpha,7alpha-Dihydroxy-5beta-cholestan-26-al <=> 3alpha,7alpha-Dihydroxy-5beta-cholestanate. 3alpha,7alpha-Dihydroxy-5beta-cholestan-26-al + Oxygen + 2 H+ + 2 Reduced adrenal ferredoxin <=> 3alpha,7alpha-Dihydroxy-5beta-cholestanate + H2O + 2 Oxidized adrenal ferredoxin (R08760, EC 1.14.15.15). Catalysed by cholestanetriol 26-monooxygenase: 101374314.
(21) 3alpha,7alpha-Dihydroxy-5beta-cholestanate <=> (25R)-3alpha,7alpha-Dihydroxy-5beta-cholestanoyl-CoA. 3alpha,7alpha-Dihydroxy-5beta-cholestanate + ATP + CoA <=> (25R)-3alpha,7alpha-Dihydroxy-5beta-cholestanoyl-CoA + AMP + Diphosphate (R08738, EC 6.2.1.7). Catalysed by solute carrier family 27 (fatty acid transporter), member 5: SLC27A5.
(22) (25R)-3alpha,7alpha-Dihydroxy-5beta-cholestanoyl-CoA <=> (25S)-3alpha,7alpha-Dihydroxy-5beta-cholestanoyl-CoA (R08739, EC 5.1.99.4). Catalysed by alpha-methylacyl-CoA racemase: AMACR.
(23) (25S)-3alpha,7alpha-Dihydroxy-5beta-cholestanoyl-CoA <=> (24E)-3alpha,7alpha-Dihydroxy-5beta-cholest-24-enoyl-CoA. Reaction R08740 (ACOX2), as in step 5 of module M00862.
(24) (24E)-3alpha,7alpha-Dihydroxy-5beta-cholest-24-enoyl-CoA <=> (24R,25R)-3alpha,7alpha,24-Trihydroxy-5beta-cholestanoyl-CoA. Reaction R04809 (HSD17B4), as in step 6 of module M00862.
(25) (24R,25R)-3alpha,7alpha,24-Trihydroxy-5beta-cholestanoyl-CoA <=> 3alpha,7alpha-Dihydroxy-5beta-24-oxocholestanoyl-CoA. Reaction R04810 (HSD17B4), as in step 7 of module M00862.
(26) 3alpha,7alpha-Dihydroxy-5beta-24-oxocholestanoyl-CoA <=> Chenodeoxycholoyl-CoA. Reaction R04811 (SCP2), as in step 8 of module M00862.
(27) Chenodeoxycholoyl-CoA <=> Chenodeoxycholate. Chenodeoxycholate + CoA <=> Chenodeoxycholoyl-CoA + H2O (R03974, EC 3.1.2.27). Catalysed by bile acid-CoA:amino acid N-acyltransferase: 101365672, 101365978; acyl-CoA thioesterase 8: ACOT8.

Leucine degradation, leucine => acetoacetate + acetyl-CoA (module M00036, partly present)
(1) L-Leucine <=> 4-Methyl-2-oxopentanoate. L-Leucine + 2-Oxoglutarate <=> 4-Methyl-2-oxopentanoate + L-Glutamate (R01090, EC 2.6.1.42). Catalysed by branched-chain amino acid aminotransferase: BCAT1 (101372233), BCAT2 (101373510).
(2) 4-Methyl-2-oxopentanoate + Enzyme N6-(lipoyl)lysine => [Dihydrolipoyllysine-residue (2-methylpropanoyl)transferase] S-(3-methylbutanoyl)dihydrolipoyllysine. 4-Methyl-2-oxopentanoate + Thiamin diphosphate <=> 3-Methyl-1-hydroxybutyl-ThPP + CO2 (R07601, EC 1.2.4.4). Catalysed by 2-oxoisovalerate dehydrogenase E1 component subunit alpha: BCKDHA (101363773). Then: 3-Methyl-1-hydroxybutyl-ThPP + Enzyme N6-(lipoyl)lysine <=> [Dihydrolipoyllysine-residue (2-methylpropanoyl)transferase] S-(3-methylbutanoyl)dihydrolipoyllysine + Thiamin diphosphate (R07602, EC 1.2.4.4). Catalysed by 2-oxoisovalerate dehydrogenase E1 component subunit alpha: BCKDHA.
(3) [Dihydrolipoyllysine-residue (2-methylpropanoyl)transferase] S-(3-methylbutanoyl)dihydrolipoyllysine <=> 3-Methylbutanoyl-CoA + Enzyme N6-(dihydrolipoyl)lysine. 3-Methylbutanoyl-CoA + Enzyme N6-(dihydrolipoyl)lysine <=> CoA + [Dihydrolipoyllysine-residue (2-methylpropanoyl)transferase] S-(3-methylbutanoyl)dihydrolipoyllysine (R04097, EC 2.3.1.168). Catalysed by 2-oxoisovalerate dehydrogenase E2 component (dihydrolipoyl transacylase): DBT (101371890).
(4) Enzyme N6-(dihydrolipoyl)lysine <=> Enzyme N6-(lipoyl)lysine. Reaction R07618 (DLD), as in step 6 of module M00009.
(5) From the product of step 3: 3-Methylbutanoyl-CoA <=> 3-Methylcrotonyl-CoA. 3-Methylbutanoyl-CoA + FAD <=> 3-Methylcrotonyl-CoA + FADH2 (R04095, EC 1.3.8.4, 1.3.8.7). Catalysed by acyl-CoA dehydrogenase: ACADM; isovaleryl-CoA dehydrogenase: IVD (101372080).
(6) 3-Methylcrotonyl-CoA <=> 3-Methylglutaconyl-CoA. ATP + 3-Methylcrotonyl-CoA + HCO3- <=> ADP + Orthophosphate + 3-Methylglutaconyl-CoA (R04138, EC 6.4.1.4). Catalysed by 3-methylcrotonyl-CoA carboxylase alpha subunit: MCCC1 (101386215); 3-methylcrotonyl-CoA carboxylase beta subunit: MCCC2 (101380314).
(7) 3-Methylglutaconyl-CoA <=> (S)-3-Hydroxy-3-methylglutaryl-CoA. (S)-3-Hydroxy-3-methylglutaryl-CoA <=> 3-Methylglutaconyl-CoA + H2O (R02085, EC 4.2.1.18). Catalysed by methylglutaconyl-CoA hydratase: 101371798, AUH (101372607).
(8) (S)-3-Hydroxy-3-methylglutaryl-CoA <=> Acetoacetate. (S)-3-Hydroxy-3-methylglutaryl-CoA <=> Acetyl-CoA + Acetoacetate (R01360, EC 4.1.3.4). Catalysed by hydroxymethylglutaryl-CoA lyase: HMGCL (101365762), HMGCLL1 (101367139).

Photorespiration (module M00532, partly present)
(1) D-Ribulose 1,5-bisphosphate <=> 2-Phosphoglycolate + 3-Phospho-D-glycerate. Reaction R03140. No gene is listed for this step.
(2) 2-Phosphoglycolate <=> Glycolate. 2-Phosphoglycolate + H2O <=> Glycolate + Orthophosphate (R01334, EC 3.1.3.18). Catalysed by phosphoglycolate phosphatase: PGP (101373924).
(3) Glycolate + Oxygen <=> Glyoxylate + Hydrogen peroxide (R00475, EC 1.1.3.15). Catalysed by (S)-2-hydroxy-acid oxidase: HAO1 (101380083), HAO2 (101386532).
(4) Hydrogen peroxide => Oxygen. 2 Hydrogen peroxide <=> Oxygen + 2 H2O (R00009, EC 1.11.1.6). Catalysed by catalase: CAT (101373932).
(5) From the product of step 3: Glyoxylate + L-Glutamate <=> 2-Oxoglutarate + Glycine. Glycine + 2-Oxoglutarate <=> Glyoxylate + L-Glutamate (R00372, EC 2.6.1.44). Catalysed by alanine-glyoxylate transaminase / (R)-3-amino-2-methylpropionate-pyruvate transaminase: AGXT2 (101375130); alanine-glyoxylate transaminase / serine-glyoxylate transaminase / serine-pyruvate transaminase: AGXT (101362087).
- Alternative to step 5: Glyoxylate <=> Glycine. L-Alanine + Glyoxylate <=> Pyruvate + Glycine (R00369, EC 2.6.1.44). Catalysed by alanine-glyoxylate transaminase / (R)-3-amino-2-methylpropionate-pyruvate transaminase: AGXT2; alanine-glyoxylate transaminase / serine-glyoxylate transaminase / serine-pyruvate transaminase: AGXT.
(6) Glycine <=> L-Serine. Reaction R00945 (SHMT1, SHMT2), as in step 1 of module M00141.
(7) L-Serine + Glyoxylate <=> Hydroxypyruvate + Glycine (R00588, EC 2.6.1.45). Catalysed by alanine-glyoxylate transaminase / serine-glyoxylate transaminase / serine-pyruvate transaminase: AGXT.
(8) Hydroxypyruvate <=> D-Glycerate. D-Glycerate + NAD+ <=> Hydroxypyruvate + NADH + H+ (R01388, EC 1.1.1.81). Catalysed by glyoxylate/hydroxypyruvate reductase: GRHPR (101369961). Alternatively: D-Glycerate + NADP+ <=> Hydroxypyruvate + NADPH + H+ (R01392, EC 1.1.1.79, 1.1.1.81). Catalysed by glyoxylate/hydroxypyruvate reductase: GRHPR.
(9) D-Glycerate <=> 3-Phospho-D-glycerate. Reaction R01514. No gene is listed for this step.
(10) From the product of step 7: Glycine <=> Ammonia. Reaction R01221 (GLDC, DLD, AMT, 101362965, 101366504, 101366741, 101374221, 101374983, 101375790, 101376112, GCSH, 101379995, 101382040), as in step 4 of module M00621.

Tetrahydrofolate biosynthesis, GTP => THF (module M00126, partly present)
(1) GTP <=> Formamidopyrimidine nucleoside triphosphate. Reaction R00428 (GCH1), as in step 1 of module M00842.
(2) Formamidopyrimidine nucleoside triphosphate <=> 2,5-Diaminopyrimidine nucleoside triphosphate. Reaction R05046 (GCH1), as in step 2 of module M00842.
(3) 2,5-Diaminopyrimidine nucleoside triphosphate <=> 2,5-Diamino-6-(5'-triphosphoryl-3',4'-trihydroxy-2'-oxopentyl)-amino-4-oxopyrimidine. Reaction R05048 (GCH1), as in step 3 of module M00842.
(4) 2,5-Diamino-6-(5'-triphosphoryl-3',4'-trihydroxy-2'-oxopentyl)-amino-4-oxopyrimidine <=> 7,8-Dihydroneopterin 3'-triphosphate. Reaction R04639 (GCH1), as in step 4 of module M00842.
(5) 7,8-Dihydroneopterin 3'-triphosphate <=> Dihydroneopterin phosphate. Reaction R04638. No gene is listed for this step.
(6) Dihydroneopterin phosphate <=> 7,8-Dihydroneopterin. Reaction R04621. No gene is listed for this step.
- Alternative to steps 5-6: 7,8-Dihydroneopterin 3'-triphosphate <=> 7,8-Dihydroneopterin. 7,8-Dihydroneopterin 3'-triphosphate + 3 H2O <=> 7,8-Dihydroneopterin + 3 Orthophosphate (R04620, EC 3.1.3.1). Catalysed by alkaline phosphatase: ALPI (101373886), ALPL (101386237).
(7) 7,8-Dihydroneopterin <=> 6-(Hydroxymethyl)-7,8-dihydropterin. Reaction R03504. No gene is listed for this step.
(8) 6-(Hydroxymethyl)-7,8-dihydropterin <=> 6-Hydroxymethyl-7,8-dihydropterin diphosphate. Reaction R03503. No gene is listed for this step.
(9) From the product of step 7: 6-(Hydroxymethyl)-7,8-dihydropterin <=> Dihydropteroate. Reaction R03066. No gene is listed for this step.
(10) From the product of step 8: 6-Hydroxymethyl-7,8-dihydropterin diphosphate <=> Dihydropteroate. Reaction R03067. No gene is listed for this step.
(11) Dihydropteroate <=> Dihydrofolate. ATP + Dihydropteroate + L-Glutamate <=> ADP + Orthophosphate + Dihydrofolate (R02237, EC 6.3.2.17). Catalysed by folylpolyglutamate synthase: FPGS (101370453).
(12) Dihydrofolate <=> Tetrahydrofolate. Tetrahydrofolate + NAD+ <=> Dihydrofolate + NADH + H+ (R00936, EC 1.5.1.3). Catalysed by dihydrofolate reductase: DHFR (101380985). Alternatively: Tetrahydrofolate + NADP+ <=> Dihydrofolate + NADPH + H+ (R00939, EC 1.5.1.3). Catalysed by dihydrofolate reductase: DHFR.

De novo pyrimidine biosynthesis, glutamine (+ PRPP) => UMP (module M00051, partly present)
(1) L-Glutamine <=> Carbamoyl phosphate. 2 ATP + L-Glutamine + HCO3- + H2O <=> 2 ADP + Orthophosphate + L-Glutamate + Carbamoyl phosphate (R00575, EC 6.3.5.5). Catalysed by carbamoyl-phosphate synthase / aspartate carbamoyltransferase / dihydroorotase: CAD (101382379).
